MCF7_ecModel_deletions_AcCoA (SysBioChalmers/EnzymeConstrained_humanModels): Vitamin E metabolism
Organism: Homo sapiens
25 reactions and 32 genes.

1. HMR_6434
   9-carboxy-alpha-tocotrienol + ATP + CoA + 3 H+ + H2O + NAD+ + O2 -> 7-carboxy-alpha-tocotrienol + AMP + H2O2 + NADH + PPi + propanoyl-CoA  (mitochondria)
   Genes: ACAA1 or HSD17B10 or HADHA or ACOX3 or ACOT7 or ACOT8 or DECR1 or ACOT2 or ECHS1 or SLC27A1 or HSD17B4 or HADHB or HADH or SLC27A2 or SLC27A3 or AASDH or ACOX1 or ACSF2 or SLC27A4 or ACAA2 or ECI1 or ACSF3 or ACOT4 or ACOT1 or ECI2 or AMACR or DECR2

2. (arm)
   7-carboxy-alpha-tocotrienol + ATP + CoA + 3 H+ + H2O + NAD+ + O2 -> pmet_HMR_6435  (mitochondria)
   Genes: ACAA1 or HSD17B10 or HADHA or ACOX3 or ACOT7 or ACOT8 or DECR1 or ACOT2 or ECHS1 or SLC27A1 or HSD17B4 or HADHB or HADH or SLC27A2 or SLC27A3 or AASDH or ACOX1 or ACSF2 or SLC27A4 or ACAA2 or ECI1 or ACSF3 or ACOT4 or ACOT1 or ECI2 or AMACR or DECR2

3. HMR_6447
   13-carboxy-gamma-tocotrienol + ATP + CoA + 3 H+ + H2O + NAD+ + O2 -> 11-carboxy-gamma-tocotrienol + AMP + H2O2 + NADH + PPi + propanoyl-CoA  (mitochondria)
   Genes: CYP4F11 or CYP4F22

4. (arm)
   11-carboxy-gamma-tocotrienol + ATP + CoA + H+ + H2O + NAD+ + O2 -> pmet_HMR_6448  (mitochondria)
   Genes: ACAA1 or HSD17B10 or HADHA or ACOX3 or ACOT7 or ACOT8 or DECR1 or ACOT2 or ECHS1 or SLC27A1 or HSD17B4 or HADHB or HADH or SLC27A2 or SLC27A3 or AASDH or ACOX1 or ACSF2 or SLC27A4 or ACAA2 or ECI1 or ACSF3 or ACOT4 or ACOT1 or ECI2 or AMACR or DECR2

5. HMR_6470
   13-carboxy-gamma-tocopherol + ATP + CoA + H+ + H2O + NAD+ + O2 -> 11-carboxy-gamma-chromanol + AMP + H2O2 + NADH + PPi + propanoyl-CoA  (mitochondria)
   Genes: CYP4F11 or CYP4F22

6. (arm)
   11-carboxy-gamma-chromanol + ATP + CoA + H+ + H2O + NAD+ + O2 -> pmet_HMR_6471  (mitochondria)
   Genes: ACAA1 or HSD17B10 or HADHA or ACOX3 or ACOT7 or ACOT8 or ACOT2 or ECHS1 or SLC27A1 or HSD17B4 or HADHB or HADH or SLC27A2 or SLC27A3 or AASDH or ACOX1 or ACSF2 or SLC27A4 or ACAA2 or ACSF3 or ACOT4 or ACOT1 or AMACR

7. (arm)
   alpha-tocotrienol + H+ + NADPH + O2 -> pmet_HMR_6426  (cytosol)
   Genes: CYP4F11 or CYP4F22

8. (arm)
   13-hydroxy-alpha-tocotrienol + NADPH + O2 -> pmet_HMR_6428  (cytosol)
   Genes: CYP4F11 or CYP4F22

9. (arm)
   13-carboxy-alpha-tocotrienol + ATP + CoA + 3 H+ + H2O + NAD+ + O2 -> pmet_HMR_6432  (mitochondria)
   Genes: ACAA1 or HSD17B10 or HADHA or ACOX3 or ACOT7 or ACOT8 or ACOT2 or ECHS1 or SLC27A1 or HSD17B4 or HADHB or HADH or SLC27A2 or SLC27A3 or AASDH or ACOX1 or ACSF2 or SLC27A4 or ACAA2 or ACSF3 or ACOT4 or ACOT1 or AMACR

10. (arm)
   11-carboxy-alpha-tocotrienol + ATP + CoA + H+ + H2O + NAD+ + O2 -> pmet_HMR_6433  (mitochondria)
   Genes: ACAA1 or HSD17B10 or HADHA or ACOX3 or ACOT7 or ACOT8 or DECR1 or ACOT2 or ECHS1 or SLC27A1 or HSD17B4 or HADHB or HADH or SLC27A2 or SLC27A3 or AASDH or ACOX1 or ACSF2 or SLC27A4 or ACAA2 or ECI1 or ACSF3 or ACOT4 or ACOT1 or ECI2 or AMACR or DECR2

11. (arm)
   5-carboxy-alpha-chromanol + ATP + CoA + H+ + H2O + NAD+ + O2 -> pmet_HMR_6436  (mitochondria)
   Genes: ACAA1 or HSD17B10 or HADHA or ACOX3 or ACOT7 or ACOT8 or ACOT2 or ECHS1 or SLC27A1 or HSD17B4 or HADHB or HADH or SLC27A2 or SLC27A3 or AASDH or ACOX1 or ACSF2 or SLC27A4 or ACAA2 or ACSF3 or ACOT4 or ACOT1 or AMACR

12. (arm)
   gamma-tocotrienol + H+ + NADPH + O2 -> pmet_HMR_6441  (cytosol)
   Genes: CYP4F11 or CYP4F22

13. (arm)
   13-hydroxy-gamma-tocotrienol + NADPH + O2 -> pmet_HMR_6443  (cytosol)
   Genes: CYP4F11 or CYP4F22

14. (arm)
   9-carboxy-gamma-tocotrienol + ATP + CoA + 3 H+ + H2O + NAD+ + O2 -> pmet_HMR_6450  (mitochondria)
   Genes: ACAA1 or HSD17B10 or HADHA or ACOX3 or ACOT7 or ACOT8 or ACOT2 or ECHS1 or SLC27A1 or HSD17B4 or HADHB or HADH or SLC27A2 or SLC27A3 or AASDH or ACOX1 or ACSF2 or SLC27A4 or ACAA2 or ACSF3 or ACOT4 or ACOT1 or AMACR

15. (arm)
   7-carboxy-gamma-tocotrienol + ATP + CoA + 3 H+ + H2O + NAD+ + O2 -> pmet_HMR_6451  (mitochondria)
   Genes: ACAA1 or HSD17B10 or HADHA or ACOX3 or ACOT7 or ACOT8 or DECR1 or ACOT2 or ECHS1 or SLC27A1 or HSD17B4 or HADHB or HADH or SLC27A2 or SLC27A3 or AASDH or ACOX1 or ACSF2 or SLC27A4 or ACAA2 or ECI1 or ACSF3 or ACOT4 or ACOT1 or ECI2 or AMACR or DECR2

16. (arm)
   5-carboxy-gamma-chromanol + ATP + CoA + H+ + H2O + NAD+ + O2 -> pmet_HMR_6453  (mitochondria)
   Genes: ACAA1 or HSD17B10 or HADHA or ACOX3 or ACOT7 or ACOT8 or ACOT2 or ECHS1 or SLC27A1 or HSD17B4 or HADHB or HADH or SLC27A2 or SLC27A3 or AASDH or ACOX1 or ACSF2 or SLC27A4 or ACAA2 or ACSF3 or ACOT4 or ACOT1 or AMACR

17. (arm)
   gamma-tocopherol + H+ + NADPH + O2 -> pmet_HMR_6464  (cytosol)
   Genes: CYP4F11 or CYP4F22

18. (arm)
   13-hydroxy-gamma-tocopherol + NADPH + O2 -> pmet_HMR_6466  (cytosol)
   Genes: CYP4F11 or CYP4F22

19. (arm)
   9-carboxy-gamma-chromanol + ATP + CoA + H+ + H2O + NAD+ + O2 -> pmet_HMR_6472  (mitochondria)
   Genes: ACAA1 or HSD17B10 or HADHA or ACOX3 or ACOT7 or ACOT8 or ACOT2 or ECHS1 or SLC27A1 or HSD17B4 or HADHB or HADH or SLC27A2 or SLC27A3 or AASDH or ACOX1 or ACSF2 or SLC27A4 or ACAA2 or ACSF3 or ACOT4 or ACOT1 or AMACR

20. (arm)
   7-carboxy-gamma-chromanol + ATP + CoA + H+ + H2O + NAD+ + O2 -> pmet_HMR_6473  (mitochondria)
   Genes: ACAA1 or HSD17B10 or HADHA or ACOX3 or ACOT7 or ACOT8 or ACOT2 or ECHS1 or SLC27A1 or HSD17B4 or HADHB or HADH or SLC27A2 or SLC27A3 or AASDH or ACOX1 or ACSF2 or SLC27A4 or ACAA2 or ACSF3 or ACOT4 or ACOT1 or AMACR

21. (No1)
   alpha-CEHC-glucuronide [cytosol] + H2O [cytosol] + 1.00644e-06 prot_P08236 [extracellular] -> 3-carboxy-alpha-chromanol [cytosol] + glucuronate [cytosol]
   Genes: GUSB

22. (arm)
   3-carboxy-alpha-chromanol + UDP-glucuronate -> pmet_HMR_6495  (cytosol)
   Genes: UGT2B15 or UGT2B17

23. (reversible) (No1)
   gamma-carboxyethyl-hydroxychroman [cytosol] + glucuronate [cytosol] + 1.00644e-06 prot_P08236 [extracellular] -> gamma-CEHC-glucuronide [cytosol] + H2O [cytosol]
   Genes: GUSB

24. (No1)
   gamma-CEHC-glucuronide [cytosol] + H2O [cytosol] + 1.00644e-06 prot_P08236 [extracellular] -> gamma-carboxyethyl-hydroxychroman [cytosol] + glucuronate [cytosol]
   Genes: GUSB

25. (arm)
   gamma-carboxyethyl-hydroxychroman + UDP-glucuronate -> pmet_HMR_6490  (cytosol)
   Genes: UGT2B15 or UGT2B17

Genes: ACAA1, HSD17B10, HADHA, ACOX3, ACOT7, ACOT8, DECR1, ACOT2, ECHS1, SLC27A1, HSD17B4, HADHB, HADH, SLC27A2, SLC27A3, AASDH, ACOX1, ACSF2, SLC27A4, ACAA2, ECI1, ACSF3, ACOT4, ACOT1, ECI2, AMACR, DECR2, CYP4F11, CYP4F22, UGT2B15, UGT2B17, GUSB